Propanoate metabolism in Escherichia coli KTE159
Subsystem of AGORA2 Escherichia coli KTE159, a genome-scale metabolic model of Escherichia coli KTE159, version 2.01. It holds 12 reactions and 18 genes.

1. S Propane 1 2 diol dehydratase (12PPDSDH), EC 4.2.1.28
   (S)-propane-1,2-diol → H2O + Propanal  (cytosol)
   Genes: A31E_RS12740 or A31E_RS12730 or A31E_RS12735
   MetaNetX MNXR7633

2. Acetoacetyl Coenzyme A:Acetate Coa-Transferase (AACOAT), EC 6.2.1.16
   Acetoacetate + ATP + CoA → Acetoacetyl-CoA + AMP + Diphosphate  (cytosol)
   Genes: unknown gene and A31E_RS16120
   Rhea 16120; KEGG R01357; MetaNetX MNXR95136

3. Methylmalonyl-CoA mutase (MMM2r), EC 5.4.99.2
   Succinyl-CoA ⇌ (R)-methylmalonyl-CoA(5-)  (cytosol)
   Genes: A31E_RS08575
   MetaNetX MNXR3604

4. 2-Oxobutanoate formate lyase (OBTFL), EC 2.3.1.54
   2-Oxobutanoate + CoA → Formate + Propanoyl-CoA  (cytosol)
   Genes: (A31E_RS17785 or A31E_RS07475 or A31E_RS18265 or A31E_RS04910) or A31E_RS07475
   MetaNetX MNXR3938

5. 2-Methylcitrate Synthase (MCITS), EC 2.3.3.5
   H2O + Oxaloacetate + Propanoyl-CoA → 2-methylcitrate(3-) + CoA + H+  (cytosol)
   Genes: A31E_RS20440
   Rhea 23783; KEGG R00931; MetaNetX MNXR101417

6. 2-methylcitrate dehydratase (MCITD), EC 4.2.1.79
   2-methylcitrate(3-) → (Z)-but-2-ene-1,2,3-tricarboxylate + H2O  (cytosol)
   Genes: A31E_RS20435
   MetaNetX MNXR33677

7. 2-Methylisocitrate Dehydratase (MICITDr), EC 4.2.1.99
   (Z)-but-2-ene-1,2,3-tricarboxylate + H2O ⇌ (2S,3R)-3-hydroxybutane-1,2,3-tricarboxylate  (cytosol)
   Genes: A31E_RS14045
   MetaNetX MNXR3548

8. methylisocitrate lyase (MCITL2), EC 4.1.3.30
   (2S,3R)-3-hydroxybutane-1,2,3-tricarboxylate ⇌ Pyruvate + Succinate  (cytosol)
   Genes: A31E_RS20445
   MetaNetX MNXR3442

9. Phosphate acetyltransferase (PTA2), EC 2.3.1.8
   phosphate + Propanoyl-CoA → CoA + Propanoyl phosphate  (cytosol)
   Genes: A31E_RS11040
   MetaNetX MNXR4501

10. Propionate kinase (PPAKr), EC 2.7.2.1
   ADP + Propanoyl phosphate ⇌ ATP + Propionate  (cytosol)
   Genes: (A31E_RS11045 or A31E_RS07470) or A31E_RS07470
   MetaNetX MNXR4375

11. Acetate Coenzyme A Ligase (ADP-Forming) (ACCOAL), EC 6.2.1.13
   ATP + CoA + Propionate → ADP + phosphate + Propanoyl-CoA  (cytosol)
   Genes: A31E_RS20430 and A31E_RS02730
   MetaNetX MNXR95221

12. Acetyl Coenzyme A Synthase (Propionate) (ACS2), EC 6.2.1.17
   ATP + CoA + Propionate → AMP + Propanoyl-CoA + Diphosphate  (cytosol)
   Genes: A31E_RS20430
   MetaNetX MNXR95222